Pentose and glucuronate interconversions in [Clostridium] sp. CAG:7 (metagenomic species pangenome msp_0079)
Subsystem of Gut microbiome atlas model msp_0079, a genome-scale metabolic model of [Clostridium] sp. CAG:7 (metagenomic species pangenome msp_0079). It holds 25 reactions.
The model file names no subsystems; reactions are grouped by the subsystem or pathway that their identifiers have in BiGG, VMH, KEGG or MetaCyc, so a group may be only a fragment of its pathway.

- H2O + NADP + 2,5-Dioxopentanoate → NADPH + 2-Oxoglutarate + 2 H+ in the cytosol. 2,5-dioxopentanoate:NADP+ 5-oxidoreductase (EC 1.2.1.26), no gene assigned.
- H2O + 2 NAD + UDP-glucose → 2 NADH + 3 H+ + UDPglucuronate in the cytosol. UDPglucose:NAD+ oxidoreductase (EC 1.1.1.22), no gene assigned.
- NADP + Xylose ⇌ NADPH + H+ + D-Xylonolactone in the cytosol. D-xylose:NADP+ 1-oxidoreductase (EC 1.1.1.179), no gene assigned.
- Xylose ⇌ D-Lyxulose in the cytosol. D-Xylose ketol-isomerase (EC 5.3.1.5), no gene assigned.
- ATP + D-Lyxulose → ADP + D-Xylulose5-phosphate in the cytosol. ATP:D-xylulose 5-phosphotransferase (EC 2.7.1.17), no gene assigned.
- L-ribulose-5-phosphate ⇌ D-Xylulose5-phosphate in the cytosol. L-ribulose-5-phosphate 4-epimerase (EC 5.1.3.4), no gene assigned.
- Glucuronate ⇌ D-Fructuronate in the cytosol. D-Glucuronate ketol-isomerase (EC 5.3.1.12), no gene assigned.
- NAD + D-Mannonate ⇌ NADH + H+ + D-Fructuronate in the cytosol. D-Mannonate:NAD+ 5-oxidoreductase (EC 1.1.1.57), no gene assigned.
- ATP + D-Ribulose → ADP + D-Ribulose5-phosphate in the cytosol. ATP:D-ribulose 5-phosphotransferase (EC 2.7.1.16, 2.7.1.47), no gene assigned.
- D-Altronate → H2O + 2-keto-3-deoxygluconate in the cytosol. D-Altronate hydro-lyase (EC 4.2.1.7), no gene assigned.
- NADH + H+ + L-Arabinose → NAD + L-Lyxitol in the cytosol. L-Arabitol:NAD+ 1-oxidoreductase (EC 1.1.1.21), no gene assigned.
- NADPH + H+ + L-Arabinose → NADP + L-Lyxitol in the cytosol. L-Arabitol:NADP+ 1-oxidoreductase (EC 1.1.1.21), no gene assigned.
- L-Arabinose ⇌ L-Ribulose in the cytosol. L-Arabinose ketol-isomerase (EC 5.3.1.4), no gene assigned.
- ATP + L-Ribulose → ADP + L-ribulose-5-phosphate in the cytosol. ATP:L-ribulose 5-phosphotransferase (EC 2.7.1.16), no gene assigned.
- ATP + L-Lyxulose ⇌ ADP + L-Xylulose 1-phosphate in the cytosol. ATP:L-rhamnulose 1-phosphotransferase (EC 2.7.1.5), no gene assigned.
- L-Xylulose 1-phosphate → Glycerone-phosphate + Glycolaldehyde in the cytosol. L-Xylulose 1-phosphate lactaldehyde-lyase (EC 4.1.2.19), no gene assigned.
- NAD + D-Altronate ⇌ NADH + H+ + D-Tagaturonate in the cytosol. D-Altronate:NAD+ 3-oxidoreductase (EC 1.1.1.58), no gene assigned.
- D-Galacturonate ⇌ D-Tagaturonate in the cytosol. D-Galacturonate ketol-isomerase (EC 5.3.1.12), no gene assigned.
- NADH + H+ + 2,3-Dioxo-L-gulonate → NAD + 3-Dehydro-L-gulonate in the cytosol. 3-Dehydro-L-gulonate:NAD+ 2-oxidoreductase (EC 1.1.1.130), no gene assigned.
- NADPH + H+ + 2,3-Dioxo-L-gulonate → NADP + 3-Dehydro-L-gulonate in the cytosol. 3-Dehydro-L-gulonate:NADP+ 2-oxidoreductase (EC 1.1.1.130), no gene assigned.
- 5-Dehydro-4-deoxy-D-glucuronate ⇌ 2,5-Diketo-3-deoxy-D-gluconate in the cytosol. 5-Dehydro-4-deoxy-D-glucuronate ketol-isomerase (EC 5.3.1.17), no gene assigned.
- NADH + H+ + 2,5-Diketo-3-deoxy-D-gluconate → NAD + 2-keto-3-deoxygluconate in the cytosol. 2-Dehydro-3-deoxy-D-gluconate:NAD+ 5-oxidoreductase (EC 1.1.1.125, 1.1.1.127), no gene assigned.
- D-Mannonate → H2O + 2-keto-3-deoxygluconate in the cytosol. D-mannonate hydro-lyase (EC 4.2.1.8), no gene assigned.
- H+ + 3-keto-L-gulonate-6-phosphate → CO2 + L-Xylulose 5-phosphate in the cytosol. 3-dehydro-L-gulonate-6-phosphate carboxy-lyase (EC 4.1.1.85), no gene assigned.
- H2O + Digalacturonate → 2 D-Galacturonate in the cytosol. rxn05122 (EC 3.2.1.67), no gene assigned.